Beta-alanine metabolism in Streptococcus agalactiae FSL C1 494
Subsystem of AGORA2 Streptococcus agalactiae FSL C1 494, a genome-scale metabolic model of Streptococcus agalactiae FSL C1 494, version 2.01. It holds 5 reactions and 10 genes.

1. Aminobutyraldehyde Dehydrogenase (ABUTD), EC 1.2.1.-, 1.2.1.19, 1.2.1.3
   4-Aminobutanal + H2O + NAD+ => 4-Aminobutanoate + 2 H+ + NADH  (cytosol)
   Genes: WP_000542446.1 or SAG0024_RS114580

2. beta-Alanyl-CoA cmmonia-lyase (BACOAAL)
   beta-Alanyl-CoA <=> H+ + Ammonium + acryloyl-CoA(4-)  (cytosol)
   Genes: SAG0024_RS113900 or WP_000164582.1

3. beta-Alanyl-N(pai)-methyl-L-histidine hydrolase (BAMHH)
   Anserine + H2O <=> 3-Methylhistidine + beta-alanine  (cytosol)
   Genes: SAG0024_RS116885

4. N-(D-1-carboxyethyl)-beta-alanine:NAD+ oxidoreductase(beta-alanine-forming) (CEBALAOR)
   beta-Alanopine + H2O + NAD+ <=> beta-alanine + H+ + NADH + Pyruvate  (cytosol)
   Genes: SAG0024_RS122280 or QOR44_RS06445 [WP_000166043.1] or WP_000358404.1

5. N-Acetyl-beta-alanine amidohydrolase (NABALAAH)
   H2O + N-Acetyl-beta-alanine <=> Acetate + beta-alanine  (cytosol)
   Genes: nagA [WP_000170470.1] or SAG0024_RS114750